A KEGG organism pathway
Organism: Wolbachia endosymbiont of Wiebesia pumilae (Prokaryotes > Bacteria > Alphaproteobacteria > Wolbachia)
Genes are placed on KEGG's reference pathway by orthology. The organism may not use every step.
Only part of this genome's gene assignments is listed here. (part 3 of 3)

## Further reactions
Dihydrolipoylprotein <=> Lipoylprotein. Dihydrolipoylprotein + NAD+ <=> Lipoylprotein + NADH + H+ (R03815, EC 1.8.1.4). Catalysed by dihydrolipoyl dehydrogenase: lpdA.
1-Acyl-sn-glycerol 3-phosphate <=> Phosphatidate. Phosphatidate + CoA <=> 1-Acyl-sn-glycerol 3-phosphate + Acyl-CoA (R02241, EC 2.3.1.51). Catalysed by 1-acyl-sn-glycerol-3-phosphate acyltransferase: HUB92_04660.
GMP <=> Guanosine. GMP + H2O <=> Guanosine + Orthophosphate (R01227, EC 3.1.3.5). Catalysed by 5'/3'-nucleotidase: surE.
Phenylpyruvate <=> L-Phenylalanine. L-Phenylalanine + 2-Oxoglutarate <=> Phenylpyruvate + L-Glutamate (R00694, EC 2.6.1.1). Catalysed by aspartate aminotransferase: HUB92_04060.
Ubiquinone + NADH + H+ => Ubiquinol + NAD+. Ubiquinone + NADH + H+ + 4 H+ <=> Ubiquinol + NAD+ + 4 H+ (R11945, EC 7.1.1.2). Catalysed by NADH-quinone oxidoreductase subunit A: HUB92_04555; NADH-quinone oxidoreductase subunit B: HUB92_04550; NADH-quinone oxidoreductase subunit C: HUB92_04545; NADH-quinone oxidoreductase subunit D: HUB92_06475; NADH-quinone oxidoreductase subunit E: nuoE (HUB92_05755); NADH-quinone oxidoreductase subunit F: nuoF (HUB92_03795); NADH-quinone oxidoreductase subunit G: HUB92_02585; NADH-quinone oxidoreductase subunit H: nuoH (HUB92_02600); NADH-quinone oxidoreductase subunit I: nuoI (HUB92_03815); NADH-quinone oxidoreductase subunit J: HUB92_03720; NADH-quinone oxidoreductase subunit K: nuoK (HUB92_03725); NADH-quinone oxidoreductase subunit L: nuoL (HUB92_03730); NADH-quinone oxidoreductase subunit M: HUB92_03735; NADH-quinone oxidoreductase subunit N: HUB92_03740.
D-Ribose 5-phosphate <=> 5-Phospho-alpha-D-ribose 1-diphosphate. ATP + D-Ribose 5-phosphate <=> AMP + 5-Phospho-alpha-D-ribose 1-diphosphate (R01049, EC 2.7.6.1). Catalysed by ribose-phosphate pyrophosphokinase: HUB92_02250.
2-Oxoadipate <=> Glutaryl-CoA. 2-Oxoadipate + CoA + NAD+ <=> Glutaryl-CoA + CO2 + NADH + H+ (R01933, EC 1.2.1.-). Catalysed by dihydrolipoyl dehydrogenase: lpdA; 2-oxoglutarate dehydrogenase E2 component (dihydrolipoamide succinyltransferase): odhB.
Malonyl-[acyl-carrier protein] + Hexadecanoyl-[acp] <=> 3-Oxostearoyl-[acp]. Hexadecanoyl-[acp] + Malonyl-[acyl-carrier protein] <=> 3-Oxostearoyl-[acp] + Acyl-carrier protein + CO2 (R07762, EC 2.3.1.179). Catalysed by 3-oxoacyl-[acyl-carrier-protein] synthase II: fabF.
3-Oxostearoyl-[acp] <=> (3R)-3-Hydroxyoctadecanoyl-[acyl-carrier protein]. 3-Oxostearoyl-[acp] + NADPH + H+ <=> (3R)-3-Hydroxyoctadecanoyl-[acyl-carrier protein] + NADP+ (R07763, EC 1.1.1.100). Catalysed by 3-oxoacyl-[acyl-carrier protein] reductase: fabG.
(3R)-3-Hydroxyoctadecanoyl-[acyl-carrier protein] <=> (2E)-Octadecenoyl-[acp]. (3R)-3-Hydroxyoctadecanoyl-[acyl-carrier protein] <=> (2E)-Octadecenoyl-[acp] + H2O (R07764, EC 2.3.1.-, 4.2.1.-). Catalysed by 3-hydroxyacyl-[acyl-carrier-protein] dehydratase: fabZ.
(2E)-Octadecenoyl-[acp] <=> Octadecanoyl-[acyl-carrier protein]. (2E)-Octadecenoyl-[acp] + NADH + H+ <=> Octadecanoyl-[acyl-carrier protein] + NAD+ (R07765, EC 1.3.1.9). Catalysed by enoyl-[acyl-carrier protein] reductase I: HUB92_06115; enoyl-[acyl-carrier protein] reductase II: HUB92_03580.
CoA <=> Acyl-carrier protein. CoA + Apo-[acyl-carrier protein] <=> Adenosine 3',5'-bisphosphate + Acyl-carrier protein (R01625, EC 2.7.8.7). Catalysed by holo-[acyl-carrier protein] synthase: HUB92_05370.
Acetyl-CoA <=> Malonyl-CoA. Malonyl-CoA <=> Acetyl-CoA + CO2 (R00233, EC 4.1.1.9). Catalysed by malonyl-CoA decarboxylase: HUB92_00260.
L-Glutamate <=> L-Glutamine. L-Glutamine + H2O <=> L-Glutamate + Ammonia (R00256, EC 3.5.1.2, 6.3.5.5). Catalysed by carbamoyl-phosphate synthase large subunit: carB; carbamoyl-phosphate synthase small subunit: carA; phosphoribosylformylglycinamidine synthase subunit PurQ / glutaminase: HUB92_04005.
L-Glutamate <=> D-Glutamate (R00260, EC 5.1.1.3). Catalysed by alanine/glutamate racemase: metC (HUB92_02800).
L-Glutamate <=> (S)-1-Pyrroline-5-carboxylate. (S)-1-Pyrroline-5-carboxylate + NAD+ + 2 H2O <=> L-Glutamate + NADH + H+ (R00707, EC 1.2.1.88). Catalysed by RHH-type transcriptional regulator, proline utilization regulon repressor / proline dehydrogenase / delta 1-pyrroline-5-carboxylate dehydrogenase: putA.
2-Oxoglutarate <=> L-Glutamate. L-Glutamate + NAD+ + H2O <=> 2-Oxoglutarate + Ammonia + NADH + H+ (R00243, EC 1.4.1.2). Catalysed by glutamate dehydrogenase: HUB92_06315.
(4R)-4-Hydroxy-2-oxoglutarate <=> L-erythro-4-Hydroxyglutamate. L-erythro-4-Hydroxyglutamate + 2-Oxoglutarate <=> (4R)-4-Hydroxy-2-oxoglutarate + L-Glutamate (R05052, EC 2.6.1.1). Catalysed by aspartate aminotransferase: HUB92_04060.
L-erythro-4-Hydroxyglutamate <=> L-1-Pyrroline-3-hydroxy-5-carboxylate. L-1-Pyrroline-3-hydroxy-5-carboxylate + NAD+ + 2 H2O <=> L-erythro-4-Hydroxyglutamate + NADH + H+ (R04444, EC 1.2.1.88). Catalysed by RHH-type transcriptional regulator, proline utilization regulon repressor / proline dehydrogenase / delta 1-pyrroline-5-carboxylate dehydrogenase: putA.
L-erythro-4-Hydroxyglutamate <=> L-1-Pyrroline-3-hydroxy-5-carboxylate. L-1-Pyrroline-3-hydroxy-5-carboxylate + NADP+ + 2 H2O <=> L-erythro-4-Hydroxyglutamate + NADPH + H+ (R04445, EC 1.2.1.88). Catalysed by RHH-type transcriptional regulator, proline utilization regulon repressor / proline dehydrogenase / delta 1-pyrroline-5-carboxylate dehydrogenase: putA.
L-erythro-4-Hydroxyglutamate <=> L-4-Hydroxyglutamate semialdehyde. L-erythro-4-Hydroxyglutamate + NADH + H+ <=> L-4-Hydroxyglutamate semialdehyde + NAD+ + H2O (R05051, EC 1.2.1.88). Catalysed by RHH-type transcriptional regulator, proline utilization regulon repressor / proline dehydrogenase / delta 1-pyrroline-5-carboxylate dehydrogenase: putA.
Pyruvate <=> Acetyl-CoA. Pyruvate + CoA + NAD+ <=> Acetyl-CoA + CO2 + NADH + H+ (R00209, EC 1.2.1.104). Catalysed by pyruvate dehydrogenase E1 component subunit alpha: pdhA (HUB92_00730); pyruvate dehydrogenase E1 component subunit beta: HUB92_01070; dihydrolipoyl dehydrogenase: lpdA; pyruvate dehydrogenase E2 component (dihydrolipoyllysine-residue acetyltransferase): HUB92_03545.
L-Cysteate <=> 3-Sulfopyruvate. L-Cysteate + 2-Oxoglutarate <=> 3-Sulfopyruvate + L-Glutamate (R02433, EC 2.6.1.1). Catalysed by aspartate aminotransferase: HUB92_04060.
D-Alanine <=> D-Alanyl-D-alanine. ATP + 2 D-Alanine <=> ADP + Orthophosphate + D-Alanyl-D-alanine (R01150, EC 6.3.2.4). Catalysed by D-alanine-D-alanine ligase: HUB92_06040.
3-Sulfinylpyruvate <=> 3-Sulfino-L-alanine. 3-Sulfino-L-alanine + 2-Oxoglutarate <=> 3-Sulfinylpyruvate + L-Glutamate (R02619, EC 2.6.1.1). Catalysed by aspartate aminotransferase: HUB92_04060.
L-Cysteine + [Enzyme]-cysteine <=> [Enzyme]-S-sulfanylcysteine. [Enzyme]-cysteine + L-Cysteine <=> [Enzyme]-S-sulfanylcysteine + L-Alanine (R07460, EC 2.8.1.7). Catalysed by cysteine desulfurase: HUB92_01950, HUB92_03875.
Mercaptopyruvate <=> L-Cysteine. L-Cysteine + 2-Oxoglutarate <=> Mercaptopyruvate + Glutamate (R00896, EC 2.6.1.1). Catalysed by aspartate aminotransferase: HUB92_04060.
2-Oxoglutarate <=> Succinyl-CoA. 2-Oxoglutarate + CoA + NAD+ <=> Succinyl-CoA + CO2 + NADH + H+ (R08549, EC 1.2.1.105). Catalysed by 2-oxoglutarate dehydrogenase E1 component: HUB92_02870; dihydrolipoyl dehydrogenase: lpdA; 2-oxoglutarate dehydrogenase E2 component (dihydrolipoamide succinyltransferase): odhB.
D-Glutamate <=> D-Glutamine. D-Glutamine + H2O <=> D-Glutamate + Ammonia (R01579, EC 3.5.1.2). Catalysed by phosphoribosylformylglycinamidine synthase subunit PurQ / glutaminase: HUB92_04005.
Itaconate <=> Itaconyl-CoA. ATP + Itaconate + CoA <=> ADP + Orthophosphate + Itaconyl-CoA (R02404, EC 6.2.1.5). Catalysed by succinyl-CoA synthetase alpha subunit: sucD; succinyl-CoA synthetase beta subunit: sucC.
Xanthosine 5'-phosphate <=> Xanthosine. Xanthosine 5'-phosphate + H2O <=> Xanthosine + Orthophosphate (R02719, EC 3.1.3.5). Catalysed by 5'/3'-nucleotidase: surE.
dGTP <=> Deoxyguanosine. dGTP + H2O <=> Deoxyguanosine + Triphosphate (R01856, EC 3.1.5.1). Catalysed by dGTPase: HUB92_01975.
Deoxyguanosine <=> dGMP. dGMP + H2O <=> Deoxyguanosine + Orthophosphate (R01968, EC 3.1.3.5). Catalysed by 5'/3'-nucleotidase: surE.
Dihydrofolate <=> Folate. Dihydrofolate + NAD+ <=> Folate + NADH + H+ (R02235, EC 1.5.1.3). Catalysed by dihydrofolate reductase: HUB92_04995.
Folate <=> Tetrahydrofolate. Tetrahydrofolate + 2 NAD+ <=> Folate + 2 NADH + 2 H+ (R00937, EC 1.5.1.3). Catalysed by dihydrofolate reductase: HUB92_04995.
Tetrahydrofolate <=> 10-Formyltetrahydrofolate. L-Methionyl-tRNA + 10-Formyltetrahydrofolate <=> Tetrahydrofolate + N-Formylmethionyl-tRNA (R03940, EC 2.1.2.9). Catalysed by methionyl-tRNA formyltransferase: HUB92_05115.
Tetrahydrofolate <=> 5,10-Methenyltetrahydrofolate. 5'-Phosphoribosylglycinamide + 5,10-Methenyltetrahydrofolate + H2O <=> 5'-Phosphoribosyl-N-formylglycinamide + Tetrahydrofolate (R04326, EC 2.1.2.2). Catalysed by phosphoribosylglycinamide formyltransferase 1: HUB92_05615.
Folate <=> Tetrahydrofolate. Tetrahydrofolate + 2 NADP+ <=> Folate + 2 NADPH + 2 H+ (R00940, EC 1.5.1.3). Catalysed by dihydrofolate reductase: HUB92_04995.
Dihydrofolate <=> Folate. Dihydrofolate + NADP+ <=> Folate + NADPH + H+ (R02236, EC 1.5.1.3). Catalysed by dihydrofolate reductase: HUB92_04995.
dADP <=> dAMP. ATP + dAMP <=> ADP + dADP (R01547, EC 2.7.4.3). Catalysed by adenylate kinase: HUB92_01745.
dAMP <=> Deoxyadenosine. dAMP + H2O <=> Deoxyadenosine + Orthophosphate (R02088, EC 3.1.3.5). Catalysed by 5'/3'-nucleotidase: surE.
Dimethylallyl diphosphate <=> tRNA containing 6-isopentenyladenosine. Dimethylallyl diphosphate + tRNA adenine <=> Diphosphate + tRNA containing 6-isopentenyladenosine (R01122, EC 2.5.1.75). Catalysed by tRNA dimethylallyltransferase: miaA (HUB92_05330).
D-Fructose 1-phosphate <=> Glycerone phosphate. D-Fructose 1-phosphate <=> Glycerone phosphate + D-Glyceraldehyde (R02568, EC 4.1.2.13). Catalysed by fructose-bisphosphate aldolase, class I: HUB92_03230.
CTP <=> CMP. CTP + H2O <=> CMP + Diphosphate (R00515, EC 3.6.1.-). Catalysed by nucleoside triphosphate pyrophosphatase: maf (HUB92_00290).
CMP <=> Cytidine. CMP + H2O <=> Cytidine + Orthophosphate (R00511, EC 3.1.3.5). Catalysed by 5'/3'-nucleotidase: surE.
dCTP <=> dUTP. dCTP + H2O <=> dUTP + Ammonia (R02325, EC 3.5.4.13). Catalysed by dCTP deaminase: HUB92_00535.
dUDP <=> dUMP. ATP + dUMP <=> ADP + dUDP (R02098, EC 2.7.4.9). Catalysed by dTMP kinase: HUB92_03160.
L-Serine <=> 5,10-Methylenetetrahydromethanopterin. L-Serine + 5,6,7,8-Tetrahydromethanopterin <=> 5,10-Methylenetetrahydromethanopterin + Glycine + H2O (R09099, EC 2.1.2.1). Catalysed by glycine hydroxymethyltransferase: HUB92_04100.
Uroporphyrinogen I <=> Coproporphyrinogen I. Uroporphyrinogen I <=> Coproporphyrinogen I + 4 CO2 (R04972, EC 4.1.1.37). Catalysed by uroporphyrinogen decarboxylase: HUB92_04055.
Heme <=> Heme O. Heme + H2O + trans,trans-Farnesyl diphosphate <=> Heme O + Diphosphate (R07411, EC 2.5.1.141). Catalysed by heme o synthase: HUB92_01220.
Heme O <=> Heme A. Heme O + H2O + 2 Acceptor <=> Heme A + 2 Reduced acceptor (R07412, EC 1.17.99.9). Catalysed by heme a synthase: HUB92_00800.
UMP <=> UTP. UTP + H2O <=> UMP + Diphosphate (R00662, EC 3.6.1.-). Catalysed by nucleoside triphosphate pyrophosphatase: maf.
UMP <=> Uridine. UMP + H2O <=> Uridine + Orthophosphate (R00963, EC 3.1.3.5). Catalysed by 5'/3'-nucleotidase: surE.
Thiamin diphosphate <=> Thiamin triphosphate. Thiamin diphosphate + ADP <=> Thiamin triphosphate + AMP (R11319, EC 2.7.4.3). Catalysed by adenylate kinase: HUB92_01745.
Inositol 1-phosphate <=> myo-Inositol. Inositol 1-phosphate + H2O <=> myo-Inositol + Orthophosphate (R01185, EC 3.1.3.25). Catalysed by myo-inositol-1(or 4)-monophosphatase: HUB92_03035.
2-Polyprenyl-6-methoxyphenol <=> 2-Polyprenyl-6-methoxy-1,4-benzoquinone. 2-Polyprenyl-6-methoxyphenol + Oxygen <=> 2-Polyprenyl-6-methoxy-1,4-benzoquinone + H2O (R08773, EC 1.14.13.-). Catalysed by 2-octaprenyl-6-methoxyphenol hydroxylase: ubiH.
2-Polyprenyl-6-methoxy-1,4-benzoquinone <=> 2-Polyprenyl-3-methyl-6-methoxy-1,4-benzoquinone. 2-Polyprenyl-6-methoxy-1,4-benzoquinone + S-Adenosyl-L-methionine <=> 2-Polyprenyl-3-methyl-6-methoxy-1,4-benzoquinone + S-Adenosyl-L-homocysteine (R08774). Catalysed by demethylmenaquinone methyltransferase / 2-methoxy-6-polyprenyl-1,4-benzoquinol methylase: ubiE.
2-Polyprenyl-3-methyl-6-methoxy-1,4-benzoquinone <=> 2-Polyprenyl-3-methyl-5-hydroxy-6-methoxy-1,4-benzoquinone. 2-Polyprenyl-3-methyl-6-methoxy-1,4-benzoquinone + Reduced acceptor + Oxygen <=> 2-Polyprenyl-3-methyl-5-hydroxy-6-methoxy-1,4-benzoquinone + Acceptor + H2O (R08775, EC 1.14.13.-). Catalysed by 3-demethoxyubiquinol 3-hydroxylase: HUB92_04415.
Links Ubiquinol and Ubiquinone. 2 Ubiquinol + Oxygen + 4 H+ <=> 2 Ubiquinone + 2 H2O + 4 H+ (R11325, EC 7.1.1.7). Catalysed by cytochrome bd ubiquinol oxidase subunit I: HUB92_05730; cytochrome bd ubiquinol oxidase subunit II: cydB (HUB92_05725).
meso-2,6-Diaminoheptanedioate <=> UDP-N-acetylmuramoyl-L-alanyl-gamma-D-glutamyl-meso-2,6-diaminopimelate. ATP + UDP-N-acetylmuramoyl-L-alanyl-D-glutamate + meso-2,6-Diaminoheptanedioate <=> ADP + Orthophosphate + UDP-N-acetylmuramoyl-L-alanyl-gamma-D-glutamyl-meso-2,6-diaminopimelate (R02788, EC 6.3.2.13). Catalysed by UDP-N-acetylmuramoyl-L-alanyl-D-glutamate--2,6-diaminopimelate ligase: HUB92_02805.
UDP-N-acetylmuramoyl-L-alanyl-gamma-D-glutamyl-meso-2,6-diaminopimelate <=> UDP-N-acetylmuramoyl-L-alanyl-D-glutamyl-6-carboxy-L-lysyl-D-alanyl-D-alanine. ATP + UDP-N-acetylmuramoyl-L-alanyl-gamma-D-glutamyl-meso-2,6-diaminopimelate + D-Alanyl-D-alanine <=> ADP + Orthophosphate + UDP-N-acetylmuramoyl-L-alanyl-D-glutamyl-6-carboxy-L-lysyl-D-alanyl-D-alanine (R04617, EC 6.3.2.10). Catalysed by UDP-N-acetylmuramoyl-tripeptide--D-alanyl-D-alanine ligase: HUB92_04575.
UDP-N-acetylmuramoyl-L-alanyl-D-glutamyl-6-carboxy-L-lysyl-D-alanyl-D-alanine <=> Undecaprenyl-diphospho-N-acetylmuramoyl-L-alanyl-D-glutamyl-meso-2,6-diaminopimeloyl-D-alanyl-D-alanine. UDP-N-acetylmuramoyl-L-alanyl-D-glutamyl-6-carboxy-L-lysyl-D-alanyl-D-alanine + di-trans,poly-cis-Undecaprenyl phosphate <=> UMP + Undecaprenyl-diphospho-N-acetylmuramoyl-L-alanyl-D-glutamyl-meso-2,6-diaminopimeloyl-D-alanyl-D-alanine (R05630, EC 2.7.8.13). Catalysed by phospho-N-acetylmuramoyl-pentapeptide-transferase: HUB92_04420.
Undecaprenyl-diphospho-N-acetylmuramoyl-L-alanyl-D-glutamyl-meso-2,6-diaminopimeloyl-D-alanyl-D-alanine <=> Undecaprenyl-diphospho-N-acetylmuramoyl-(N-acetylglucosamine)-L-alanyl-D-glutamyl-meso-2,6-diaminopimeloyl-D-alanyl-D-alanine. Undecaprenyl-diphospho-N-acetylmuramoyl-L-alanyl-D-glutamyl-meso-2,6-diaminopimeloyl-D-alanyl-D-alanine + UDP-N-acetyl-alpha-D-glucosamine <=> Undecaprenyl-diphospho-N-acetylmuramoyl-(N-acetylglucosamine)-L-alanyl-D-glutamyl-meso-2,6-diaminopimeloyl-D-alanyl-D-alanine + UDP (R05032, EC 2.4.1.227). Catalysed by UDP-N-acetylglucosamine--N-acetylmuramyl-(pentapeptide) pyrophosphoryl-undecaprenol N-acetylglucosamine transferase: murG (HUB92_01120).
Nicotinate D-ribonucleotide <=> Nicotinate D-ribonucleoside. Nicotinate D-ribonucleotide + H2O <=> Nicotinate D-ribonucleoside + Orthophosphate (R03346, EC 3.1.3.5). Catalysed by 5'/3'-nucleotidase: surE.
NAD+ <=> NADP+. ATP + NAD+ <=> ADP + NADP+ (R00104, EC 2.7.1.23). Catalysed by NAD+ kinase: HUB92_05080.
dGDP <=> dGMP. ATP + dGMP <=> ADP + dGDP (R02090, EC 2.7.4.8). Catalysed by guanylate kinase: gmk.
Pyridoxal phosphate <=> Pyridoxamine phosphate. Pyridoxamine phosphate + H2O + Oxygen <=> Pyridoxal phosphate + Ammonia + Hydrogen peroxide (R00277, EC 1.4.3.5). Catalysed by pyridoxamine 5'-phosphate oxidase: pdxH.
dTTP <=> dTMP. dTTP + H2O <=> dTMP + Diphosphate (R11323, EC 3.6.1.-). Catalysed by nucleoside triphosphate pyrophosphatase: maf.
Thymidine <=> dTMP. dTMP + H2O <=> Thymidine + Orthophosphate (R01569, EC 3.1.3.5). Catalysed by 5'/3'-nucleotidase: surE.
Biotin <=> Biotinyl-5'-AMP. ATP + Biotin <=> Diphosphate + Biotinyl-5'-AMP (R01074, EC 6.3.4.15). Catalysed by BirA family transcriptional regulator, biotin operon repressor / biotin---[acetyl-CoA-carboxylase] ligase: HUB92_03745.
Biotinyl-5'-AMP <=> Holo-[carboxylase]. Biotinyl-5'-AMP + Apo-[carboxylase] <=> AMP + Holo-[carboxylase] (R05145, EC 6.3.4.15). Catalysed by BirA family transcriptional regulator, biotin operon repressor / biotin---[acetyl-CoA-carboxylase] ligase: HUB92_03745.
Tetrahydrobiopterin <=> 7,8-Dihydrobiopterin. Tetrahydrobiopterin + NADP+ <=> 7,8-Dihydrobiopterin + NADPH + H+ (R11765, EC 1.5.1.3). Catalysed by dihydrofolate reductase: HUB92_04995.
Reduced FMN <=> Prenylated FMNH2. Dimethylallyl phosphate + Reduced FMN <=> Prenylated FMNH2 + Orthophosphate (R11225, EC 2.5.1.129). Catalysed by flavin prenyltransferase: HUB92_06495.
myo-Inositol 4-phosphate <=> myo-Inositol. myo-Inositol 4-phosphate + H2O <=> myo-Inositol + Orthophosphate (R01186, EC 3.1.3.25). Catalysed by myo-inositol-1(or 4)-monophosphatase: HUB92_03035.
L-Glutamate 5-semialdehyde <=> L-Glutamate. L-Glutamate 5-semialdehyde + NAD+ + H2O <=> L-Glutamate + NADH + H+ (R00245, EC 1.2.1.88). Catalysed by RHH-type transcriptional regulator, proline utilization regulon repressor / proline dehydrogenase / delta 1-pyrroline-5-carboxylate dehydrogenase: putA.
sn-Glycerol 3-phosphate <=> Glycerone phosphate. sn-Glycerol 3-phosphate + NAD+ <=> Glycerone phosphate + NADH + H+ (R00842, EC 1.1.1.94). Catalysed by glycerol-3-phosphate dehydrogenase (NAD(P)+): HUB92_05775.
sn-Glycerol 3-phosphate <=> Glycerone phosphate. sn-Glycerol 3-phosphate + NADP+ <=> Glycerone phosphate + NADPH + H+ (R00844, EC 1.1.1.94). Catalysed by glycerol-3-phosphate dehydrogenase (NAD(P)+): HUB92_05775.
sn-Glycerol 3-phosphate <=> 1-Acyl-sn-glycerol 3-phosphate. Acyl phosphate + sn-Glycerol 3-phosphate <=> 1-Acyl-sn-glycerol 3-phosphate + Orthophosphate (R12241, EC 2.3.1.275). Catalysed by acyl phosphate:glycerol-3-phosphate acyltransferase: HUB92_04150.
CDP-diacylglycerol <=> Phosphatidylglycerophosphate. CDP-diacylglycerol + sn-Glycerol 3-phosphate <=> CMP + Phosphatidylglycerophosphate (R01801, EC 2.7.8.5). Catalysed by CDP-diacylglycerol---glycerol-3-phosphate 3-phosphatidyltransferase: pgsA (HUB92_00210).
Phosphatidylglycerophosphate <=> Phosphatidylglycerol. Phosphatidylglycerophosphate + H2O <=> Phosphatidylglycerol + Orthophosphate (R02029, EC 3.1.3.27). Catalysed by phosphatidylglycerophosphatase A: HUB92_05780.
Cys-Gly <=> Glycine + L-Cysteine. Cys-Gly + H2O <=> L-Cysteine + Glycine (R00899, EC 3.4.11.1). Catalysed by leucyl aminopeptidase: HUB92_02360.
Glutathione <=> R-S-Glutathione. RX + Glutathione <=> Halide + R-S-Glutathione (R03522, EC 2.5.1.18). Catalysed by glutathione S-transferase: HUB92_04220.
R-S-Cysteinylglycine <=> S-Substituted L-cysteine. R-S-Cysteinylglycine + H2O <=> S-Substituted L-cysteine + Glycine (R04951, EC 3.4.11.1). Catalysed by leucyl aminopeptidase: HUB92_02360.
ITP <=> IDP. ATP + IDP <=> ADP + ITP (R00722, EC 2.7.4.6). Catalysed by nucleoside-diphosphate kinase: ndk.
Acyl-[acyl-carrier protein] <=> trans-2,3-Dehydroacyl-[acyl-carrier protein]. Acyl-[acyl-carrier protein] + NADP+ <=> trans-2,3-Dehydroacyl-[acyl-carrier protein] + NADPH + H+ (R01404, EC 1.3.1.10). Catalysed by enoyl-[acyl-carrier protein] reductase I: HUB92_06115.
Deoxycytidine <=> dCMP. dCMP + H2O <=> Deoxycytidine + Orthophosphate (R01664, EC 3.1.3.5). Catalysed by 5'/3'-nucleotidase: surE.
Pyridoxal <=> Pyridoxamine. Pyridoxamine + H2O + Oxygen <=> Pyridoxal + Ammonia + Hydrogen peroxide (R01710, EC 1.4.3.5). Catalysed by pyridoxamine 5'-phosphate oxidase: pdxH.
Pyridoxal <=> Pyridoxine. Pyridoxine + Oxygen <=> Pyridoxal + Hydrogen peroxide (R01711, EC 1.4.3.5). Catalysed by pyridoxamine 5'-phosphate oxidase: pdxH.
Nicotinamide-beta-riboside <=> Nicotinamide D-ribonucleotide. Nicotinamide D-ribonucleotide + H2O <=> Nicotinamide-beta-riboside + Orthophosphate (R02323, EC 3.1.3.5). Catalysed by 5'/3'-nucleotidase: surE.
Deoxyuridine <=> dUMP. dUMP + H2O <=> Deoxyuridine + Orthophosphate (R02102, EC 3.1.3.5). Catalysed by 5'/3'-nucleotidase: surE.
3-Oxoacyl-[acyl-carrier protein] <=> (3R)-3-Hydroxyacyl-[acyl-carrier protein]. (3R)-3-Hydroxyacyl-[acyl-carrier protein] + NADP+ <=> 3-Oxoacyl-[acyl-carrier protein] + NADPH + H+ (R02767, EC 1.1.1.100). Catalysed by 3-oxoacyl-[acyl-carrier protein] reductase: fabG.
(3R)-3-Hydroxyacyl-[acyl-carrier protein] <=> trans-2,3-Dehydroacyl-[acyl-carrier protein]. (3R)-3-Hydroxyacyl-[acyl-carrier protein] <=> trans-2,3-Dehydroacyl-[acyl-carrier protein] + H2O (R10208, EC 4.2.1.59). Catalysed by 3-hydroxyacyl-[acyl-carrier-protein] dehydratase: fabZ.
UDP-N-acetylmuramoyl-L-alanine <=> UDP-N-acetylmuramoyl-L-alanyl-D-glutamate. ATP + UDP-N-acetylmuramoyl-L-alanine + D-Glutamate <=> ADP + Orthophosphate + UDP-N-acetylmuramoyl-L-alanyl-D-glutamate (R02783, EC 6.3.2.9). Catalysed by UDP-N-acetylmuramoylalanine--D-glutamate ligase: HUB92_05205.
UDP-N-acetylmuramoyl-L-alanyl-gamma-D-glutamyl-L-lysine <=> UDPMurNAc(oyl-L-Ala-D-gamma-Glu-L-Lys-D-Ala-D-Ala). ATP + UDP-N-acetylmuramoyl-L-alanyl-gamma-D-glutamyl-L-lysine + D-Alanyl-D-alanine <=> ADP + Orthophosphate + UDPMurNAc(oyl-L-Ala-D-gamma-Glu-L-Lys-D-Ala-D-Ala) (R04573, EC 6.3.2.10). Catalysed by UDP-N-acetylmuramoyl-tripeptide--D-alanyl-D-alanine ligase: HUB92_04575.
UDPMurNAc(oyl-L-Ala-D-gamma-Glu-L-Lys-D-Ala-D-Ala) <=> MurAc(oyl-L-Ala-D-gamma-Glu-L-Lys-D-Ala-D-Ala)-diphospho-undecaprenol. UDPMurNAc(oyl-L-Ala-D-gamma-Glu-L-Lys-D-Ala-D-Ala) + di-trans,poly-cis-Undecaprenyl phosphate <=> UMP + MurAc(oyl-L-Ala-D-gamma-Glu-L-Lys-D-Ala-D-Ala)-diphospho-undecaprenol (R05629, EC 2.7.8.13). Catalysed by phospho-N-acetylmuramoyl-pentapeptide-transferase: HUB92_04420.
MurAc(oyl-L-Ala-D-gamma-Glu-L-Lys-D-Ala-D-Ala)-diphospho-undecaprenol <=> Undecaprenyl-diphospho-N-acetylmuramoyl-(N-acetylglucosamine)-L-alanyl-gamma-D-glutamyl-L-lysyl-D-alanyl-D-alanine. MurAc(oyl-L-Ala-D-gamma-Glu-L-Lys-D-Ala-D-Ala)-diphospho-undecaprenol + UDP-N-acetyl-alpha-D-glucosamine <=> Undecaprenyl-diphospho-N-acetylmuramoyl-(N-acetylglucosamine)-L-alanyl-gamma-D-glutamyl-L-lysyl-D-alanyl-D-alanine + UDP (R05662, EC 2.4.1.227). Catalysed by UDP-N-acetylglucosamine--N-acetylmuramyl-(pentapeptide) pyrophosphoryl-undecaprenol N-acetylglucosamine transferase: murG.
UDP-N-acetylmuramoyl-L-alanine <=> UDP-N-acetylmuramate. ATP + UDP-N-acetylmuramate + L-Alanine <=> ADP + Orthophosphate + UDP-N-acetylmuramoyl-L-alanine (R03193, EC 6.3.2.8). Catalysed by UDP-N-acetylmuramate--alanine ligase: murC (HUB92_00165).
3'-AMP <=> Adenosine. 3'-AMP + H2O <=> Adenosine + Orthophosphate (R01562, EC 3.1.3.6). Catalysed by 5'/3'-nucleotidase: surE.
3'-UMP <=> Uridine. 3'-UMP + H2O <=> Uridine + Orthophosphate (R01877, EC 3.1.3.6). Catalysed by 5'/3'-nucleotidase: surE.
Carbamate <=> Carbamoyl phosphate. ATP + Carbamate <=> ADP + Carbamoyl phosphate (R01395, EC 6.3.5.5). Catalysed by carbamoyl-phosphate synthase large subunit: carB; carbamoyl-phosphate synthase small subunit: carA.
Glutaminyl-tRNA <=> L-Glutamyl-tRNA(Gln). Glutaminyl-tRNA + L-Glutamate + Orthophosphate + ADP <=> L-Glutamyl-tRNA(Gln) + L-Glutamine + ATP + H2O (R03905, EC 6.3.5.7). Catalysed by aspartyl-tRNA(Asn)/glutamyl-tRNA(Gln) amidotransferase subunit A: gatA (HUB92_00130); aspartyl-tRNA(Asn)/glutamyl-tRNA(Gln) amidotransferase subunit B: gatB (HUB92_02695); aspartyl-tRNA(Asn)/glutamyl-tRNA(Gln) amidotransferase subunit C: gatC (HUB92_02255).
3'-CMP <=> Cytidine. 3'-CMP + H2O <=> Cytidine + Orthophosphate (R02370, EC 3.1.3.6). Catalysed by 5'/3'-nucleotidase: surE.
L-Selenomethionine <=> Selenomethionyl-tRNA(Met). ATP + L-Selenomethionine + tRNA(Met) <=> AMP + Diphosphate + Selenomethionyl-tRNA(Met) (R04773, EC 6.1.1.10). Catalysed by methionyl-tRNA synthetase: HUB92_00395.
Guanosine 3'-phosphate <=> Guanosine. Guanosine 3'-phosphate + H2O <=> Guanosine + Orthophosphate (R02148, EC 3.1.3.6). Catalysed by 5'/3'-nucleotidase: surE.
(S)-2-Aminobutanoate <=> gamma-L-Glutamyl-L-2-aminobutyrate. ATP + L-Glutamate + (S)-2-Aminobutanoate <=> ADP + Orthophosphate + gamma-L-Glutamyl-L-2-aminobutyrate (R10993, EC 6.3.2.2). Catalysed by glutamate---cysteine ligase: gshA.
gamma-L-Glutamyl-L-2-aminobutyrate <=> Ophthalmate. ATP + gamma-L-Glutamyl-L-2-aminobutyrate + Glycine <=> ADP + Orthophosphate + Ophthalmate (R10994, EC 6.3.2.3). Catalysed by glutathione synthase: gshB.
Acyl-[acyl-carrier protein] <=> Acyl phosphate. Acyl-[acyl-carrier protein] + Orthophosphate <=> Acyl phosphate + Acyl-carrier protein (R12240, EC 2.3.1.274). Catalysed by phosphate acyltransferase: plsX (HUB92_03840).
Acyl-[acyl-carrier protein] + Malonyl-[acyl-carrier protein] <=> 3-Oxoacyl-[acyl-carrier protein] + CO2 + Acyl-carrier protein (R02768, EC 2.3.1.179). Catalysed by 3-oxoacyl-[acyl-carrier-protein] synthase II: fabF.

## Other genes on the map
petA (HUB92_03440): ubiquinol-cytochrome c reductase iron-sulfur subunit [K00411; EC 7.1.1.8]
HUB92_00790: hypothetical protein [K02109]
HUB92_00780: F0F1 ATP synthase subunit C [K02110]
HUB92_01710: F0F1 ATP synthase subunit alpha [K02111; EC 7.1.2.2, 7.2.2.1]
atpD (HUB92_06225): F0F1 ATP synthase subunit beta [K02112; EC 7.1.2.2, 7.2.2.1]
atpH (HUB92_01715): F-type H+-transporting ATPase subunit delta [K02113]
HUB92_03255: F0F1 ATP synthase subunit gamma [K02115]
ctaD (HUB92_01225): cytochrome c oxidase subunit I [K02274; EC 7.1.1.9]
coxB (HUB92_01230): cytochrome c oxidase subunit II [K02275; EC 7.1.1.9]
HUB92_02055: cytochrome c oxidase subunit 3 [K02276; EC 7.1.1.9]
HUB92_02730: cytochrome c oxidase subunit 3 [K02276; EC 7.1.1.9]
HUB92_03065: penicillin-binding protein 2 [K03587; EC 3.4.16.4]
HUB92_05835: penicillin-binding protein [K05515; EC 3.4.16.4]
HUB92_06020: D-alanyl-D-alanine carboxypeptidase [K07258; EC 3.4.16.4]
HUB92_05400: cytochrome c family protein [K08738]

This pathway is Metabolic pathways - Wolbachia endosymbiont of Wiebesia pumilae.
KEGG pathway wew01100

## Modules complete in this genome
De novo purine biosynthesis, PRPP + glutamine => IMP (M00048)
Adenine ribonucleotide biosynthesis, IMP => ADP,ATP (M00049)
Guanine ribonucleotide biosynthesis, IMP => GDP,GTP (M00050)
Pyrimidine ribonucleotide biosynthesis, UMP => UDP/UTP,CDP/CTP (M00052)
Deoxyribonucleotide biosynthesis, ADP/GDP/CDP/UDP => dATP/dGTP/dCTP/dUTP (M00053)
NADH:quinone oxidoreductase, prokaryotes (M00144)
Succinate dehydrogenase, prokaryotes (M00149)
Citrate cycle, first carbon oxidation, oxaloacetate => 2-oxoglutarate (M00010)
Citrate cycle, second carbon oxidation, 2-oxoglutarate => oxaloacetate (M00011)
PRPP biosynthesis, ribose-5P => PRPP (M00005)
Glutathione biosynthesis, glutamate => glutathione (M00118)
Citrate cycle (TCA cycle, Krebs cycle) (M00009)
Cytochrome bc1 complex respiratory unit (M00151)
Cytochrome c oxidase, prokaryotes (M00155)
F-type ATPase, prokaryotes and chloroplasts (M00157)
Fatty acid biosynthesis, elongation (M00083)
Pyruvate oxidation, pyruvate => acetyl-CoA (M00307)
Phosphatidylethanolamine (PE) biosynthesis, PA => PS => PE (M00093)
CAM (Crassulacean acid metabolism), light (M00169)
Lipoic acid biosynthesis, plants and bacteria, octanoyl-ACP => dihydrolipoyl-E2/H (M00881)
Pyrimidine deoxyribonucleotide biosynthesis, UDP => dTTP (M00938)
Proline degradation, proline => glutamate (M00970)

## Related pathways
Glycolysis / Gluconeogenesis; Citrate cycle (TCA cycle); Pentose phosphate pathway; Fructose and mannose metabolism; Fatty acid biosynthesis; Ubiquinone and other terpenoid-quinone biosynthesis; Oxidative phosphorylation; Arginine biosynthesis; Purine metabolism; Pyrimidine metabolism; Alanine, aspartate and glutamate metabolism; Glycine, serine and threonine metabolism; Monobactam biosynthesis; Cysteine and methionine metabolism; Valine, leucine and isoleucine degradation; Lysine biosynthesis; Lysine degradation; Arginine and proline metabolism; Phenylalanine, tyrosine and tryptophan biosynthesis; Selenocompound metabolism; D-Amino acid metabolism; Glutathione metabolism; Amino sugar and nucleotide sugar metabolism; O-Antigen nucleotide sugar biosynthesis; Peptidoglycan biosynthesis; Glycerolipid metabolism; Inositol phosphate metabolism; Glycerophospholipid metabolism; Pyruvate metabolism; Glyoxylate and dicarboxylate metabolism; Propanoate metabolism; One carbon pool by folate; Methane metabolism; Carbon fixation by Calvin cycle; Other carbon fixation pathways; Thiamine metabolism; Riboflavin metabolism; Vitamin B6 metabolism; Nicotinate and nicotinamide metabolism; Pantothenate and CoA biosynthesis; Biotin metabolism; Lipoic acid metabolism; Folate biosynthesis; Porphyrin metabolism; Terpenoid backbone biosynthesis; Nitrogen metabolism
